# Triacylglycerol Degradation TG(18:2(9Z,12Z)/16:0/20:0) (SMP0013051, PW013915)

Organism: Arabidopsis thaliana
Category: Metabolic

## Reactions
1. Water + TG(18:2(9Z,12Z)/16:0/20:0) => Arachidic acid + Hydrogen Ion + DG(18:2(9Z,12Z)/16:0/0:0); catalysed by triacylglycerol lipase (SDP1); EC 3.1.1.3
2. Water + DG(18:2(9Z,12Z)/16:0/0:0) => Linoleic acid + Hydrogen Ion + MG(0:0/16:0/0:0); catalysed by diglyceride lipase (?); EC 3.1.1.34/3.1.1.79
3. MG(0:0/16:0/0:0) => MG(16:0/0:0/0:0); spontaneous
4. Water + MG(16:0/0:0/0:0) => Glycerol + Palmitic acid + Hydrogen Ion; catalysed by acylhydrolase (DSEL); EC 3.1.1.23
5. Glycerol + Adenosine triphosphate <=> Adenosine diphosphate + Hydrogen Ion + Glycerol 3-phosphate; catalysed by glycerol kinase (NHO1); EC 2.7.1.30
6. Transport: Glycerol 3-phosphate [Cytosol] => Glycerol 3-phosphate [Mitochondrial Inner Membrane]; transporter: glycerol 3-phosphate transporter (?)
7. Glycerol 3-phosphate + an electron-transfer quinone => Glycerone phosphate + electron-transfer quinol; catalysed by glycerol-3-phosphate dehydrogenase (SDP6); EC 1.1.5.3

## Linked pathways
diacylglycerol and triacylglycerol biosynthesis via TG(18:2(9Z,12Z)/16:0/20:0)

## Proteins
glycerol kinase (NHO1, Q9M8L4); acylhydrolase (DSEL, O49523); glycerol 3-phosphate transporter (?, Z0Z000); glycerol-3-phosphate dehydrogenase (SDP6, Q9SS48); diglyceride lipase (?, Z0Z000); triacylglycerol lipase (SDP1, Q9LZA6)

## Metabolites
Adenosine diphosphate; Adenosine triphosphate; Arachidic acid; DG(18:2(9Z,12Z)/16:0/0:0); Glycerol; Glycerol 3-phosphate; Glycerone phosphate; Hydrogen Ion; Linoleic acid; MG(0:0/16:0/0:0); MG(16:0/0:0/0:0); Palmitic acid; TG(18:2(9Z,12Z)/16:0/20:0); Water; an electron-transfer quinone; electron-transfer quinol

## Description
In higher plants, the primary seed storage reserve is triacylglycerol rather than carbohydrates. Thus, triacylglycerol degradation is an important pathway from which plants obtain energy for growth. First, triacylglycerol lipase, an enzyme localized to the oil body (storage vacuole) membrane, catalyzes the conversion of a triglyceride into a 1,2-diglyceride. Second, the predicted enzyme diglyceride lipase (coloured orange in the image) is theorized to catalyze the conversion of a 1,2-diglyceride iinto a 2-acylglycerol. Third, a 2-acylglycerol is spontaneously converted into a 1-monoglyceride. Fourth, acylhydrolase catalyzes the conversion of a 1-monoglyceride into glycerol. Fifth, glycerol kinase catalyzes the conversion of glycerol into glycerol 3-phosphate. Sixth, glycerol-3-phosphate dehydrogenase (coloured dark green in the image), localized to the mitochondrial inner membrane, catalyzes the conversion of glycerol 3-phosphate into glycerone phosphate.

## References
PMID 22303259, PMID 21477884, PMID 14756771, PMID 12586344